One subsystem of GCA_030296915.1 (dienerlab/2026_strain_course), a genome-scale metabolic model of an organism or community that the file does not name: 10 reactions and 2 genes.

1. Acetamide amidohydrolase, EC 3.5.1.4
   H2O + Acetamide => NH3 + Acetate  (cytosol)
   Genes: AP028031_1_601

2. L-Arginine:oxygen 2-oxidoreductase (decarboxylating), EC 1.13.12.1
   O2 + L-Arginine => H2O + CO2 + 4-Guanidinobutanamide  (cytosol)
   Genes: AP028031_1_10

3. 4-Guanidinobutanamide amidohydrolase, EC 3.5.1.4
   H2O + 4-Guanidinobutanamide => NH3 + 4-Guanidinobutanoate  (cytosol)
   Genes: AP028031_1_601

4. 4-Guanidinobutanoate amidinohydrolase, EC 3.5.3.7
   H2O + 4-Guanidinobutanoate => Urea + GABA  (cytosol)

5. 2-phenylacetamide amidohydrolase, EC 3.5.1.4
   H2O + H+ + 2-Phenylacetamide => NH3 + PACT  (cytosol)
   Genes: AP028031_1_601

6. Indole-3-acetamide amidohydrolase, EC 3.5.1.4
   H2O + Indole-3-acetamide => NH3 + Indoleacetate  (cytosol)
   Genes: AP028031_1_601

7. AMID5, EC 3.5.1.4
   H2O + Acrylamide => NH3 + Acrylate  (cytosol)
   Genes: AP028031_1_601

8. Acylamide aminohydrolase, EC 3.5.1.4
   H2O + Benzamide => NH3 + Benzoate  (cytosol)
   Genes: AP028031_1_601

9. Monocarboxylic acid amide amidohydrolase, EC 3.5.1.4
   H2O + Monocarboxylic acid amide => NH3 + Carboxylic acid  (cytosol)
   Genes: AP028031_1_601

10. Nicotinamidase, EC 3.5.1.4
   H2O + Nicotinamide => NH3 + Niacin  (cytosol)
   Genes: AP028031_1_601

Genes: AP028031_1_601, AP028031_1_10

Subsystem: L-arginine degradation X (arginine monooxygenase pathway)